One subsystem of ModelinRefCondition_atocophe_c (bgoli/cbmpy-dev), a genome-scale metabolic model of an organism or community that the file does not name: 7 reactions.
The model file names no subsystems; reactions are grouped by the subsystem or pathway that their identifiers have in BiGG, VMH, KEGG or MetaCyc, so a group may be only a fragment of its pathway.

1. 1,4-dihydroxy-2-naphthoate phytyltransferase
   2 Oxidized ferredoxin + Phytyl diphosphate + 1,4-Dihydroxy-2-naphthoate -> H+ + CO2 + Diphosphate + 2 Reduced ferredoxin + Demethylphylloquinone  (cytosol)

2. homogenitisate phytyltransferase, EC 2.5.1.115
   H+ + Homogentisate + Phytyl diphosphate -> CO2 + Diphosphate + 2-Methyl-6-phytylquinol  (cytosol)

3. tocopherol cyclase (d), EC 5.5.1.24
   2-Methyl-6-phytylquinol -> delta-Tocopherol  (cytosol)

4. tocopherol O-methyltransferase(2), EC 2.1.1.95
   S-Adenosyl-L-methionine + delta-Tocopherol <-> H+ + S-Adenosyl-L-homocysteine + beta-Tocopherol  (cytosol)

5. 2-methyl-6-phytylbenzoquinone methyltransferase, EC 2.1.1.295
   S-Adenosyl-L-methionine + 2-Methyl-6-phytylquinol <-> H+ + S-Adenosyl-L-homocysteine + 2,3-Dimethyl-5-phytylquinol  (cytosol)

6. tocopherol cyclase (g), EC 5.5.1.24
   2,3-Dimethyl-5-phytylquinol <-> gamma-Tocopherol  (cytosol)

7. tocopherol O-methyltransferase, EC 2.1.1.95
   S-Adenosyl-L-methionine + gamma-Tocopherol <-> H+ + S-Adenosyl-L-homocysteine + alpha-Tocopherol  (cytosol)

Subsystem: Ubiquinone and other pterpenoids biosynthesis